Cysteine and methionine metabolism - Bdellovibrio bacteriovorus HD100
KEGG pathway bba00270
Organism: Bdellovibrio bacteriovorus HD100 (Prokaryotes > Bacteria > Bdellovibrionota > Bdellovibrio)
Derived from the reference map by orthology, which does not show that the pathway is active here.
Class: Metabolism > Amino acid metabolism

Cysteine and methionine are sulfur-containing amino acids. Cysteine is synthesized from serine through different pathways in different organism groups. In bacteria and plants, cysteine is converted from serine (via acetylserine) by transfer of hydrogen sulfide. In animals, methionine-derived homocysteine is used as sulfur source and its condensation product with serine (cystathionine) is converted to cysteine. Cysteine is metabolized to pyruvate in multiple routes. Methionine is an essential amino acid, which animals cannot synthesize. In bacteria and plants, methionine is synthesized from aspartate. S-Adenosylmethionine (SAM), synthesized from methionine and ATP, is a methyl group donor in many important transfer reactions including DNA methylation for regulation of gene expression. SAM may also be used to regenerate methionine in the methionine salvage pathway.

Cysteine biosynthesis, serine => cysteine (module M00021, complete in this genome):
Step 1: L-Serine <=> O-Acetyl-L-serine. L-Serine + Acetyl-CoA <=> O-Acetyl-L-serine + CoA (R00586, EC 2.3.1.30). Catalysed by serine O-acetyltransferase: cysE (Bd3116).
Step 2: O-Acetyl-L-serine + Hydrogen sulfide => L-Cysteine. O-Acetyl-L-serine + Hydrogen sulfide <=> L-Cysteine + Acetate (R00897, EC 2.5.1.47). Catalysed by cysteine synthase: unnamed protein product (Bd1710), cysM (Bd1744).

Cysteine biosynthesis, homocysteine + serine => cysteine (module M00338, complete in this genome):
Step 1: L-Serine + L-Homocysteine => L-Cystathionine. L-Serine + L-Homocysteine <=> L-Cystathionine + H2O (R01290, EC 4.2.1.22). Catalysed by cystathionine beta-synthase: Bd3796.
Step 2: L-Cystathionine <=> L-Cysteine. L-Cystathionine + H2O <=> L-Cysteine + Ammonia + 2-Oxobutanoate (R01001, EC 4.4.1.1). Catalysed by cystathionine gamma-lyase: metB (Bd3795).

Methionine degradation (module M00035, partly present):
Step 1: L-Methionine => S-Adenosyl-L-methionine. Orthophosphate + Diphosphate + S-Adenosyl-L-methionine <=> ATP + L-Methionine + H2O (R00177, EC 2.5.1.6). Catalysed by S-adenosylmethionine synthetase: metK (Bd0850).
Step 2: S-Adenosyl-L-methionine => S-Adenosyl-L-homocysteine. Reaction R04858. No gene is listed for this step.
Step 3: S-Adenosyl-L-homocysteine => L-Homocysteine. S-Adenosyl-L-homocysteine + H2O <=> Adenosine + L-Homocysteine (R00192, EC 3.13.2.1). Catalysed by adenosylhomocysteinase: ahcY (Bd1339).
Step 4: L-Serine + L-Homocysteine => L-Cystathionine. Reaction R01290 (Bd3796), as in step 1 of module M00338.

Further reactions:
S-Adenosylmethioninamine => 5'-Methylthioadenosine. S-Adenosylmethioninamine + Putrescine <=> 5'-Methylthioadenosine + Spermidine (R01920, EC 2.5.1.16). Catalysed by spermidine synthase: Bd3616.
5'-Methylthioadenosine => 5-Methylthio-D-ribose. 5'-Methylthioadenosine + H2O <=> Adenine + 5-Methylthio-D-ribose (R01401, EC 3.2.2.9). Catalysed by adenosylhomocysteine nucleosidase: pfs (Bd2653), Bd0846.
5'-Methylthioadenosine => S-Methyl-5-thio-D-ribose 1-phosphate. 5'-Methylthioadenosine + Orthophosphate <=> Adenine + S-Methyl-5-thio-D-ribose 1-phosphate (R01402, EC 2.4.2.28). Catalysed by purine-nucleoside/S-methyl-5'-thioadenosine phosphorylase / adenosine deaminase: Bd3792.
L-Aspartate => 4-Phospho-L-aspartate. ATP + L-Aspartate <=> ADP + 4-Phospho-L-aspartate (R00480, EC 2.7.2.4). Catalysed by aspartate kinase: lysC (Bd0134), lysC (Bd0528).
4-Phospho-L-aspartate => L-Aspartate 4-semialdehyde. L-Aspartate 4-semialdehyde + Orthophosphate + NADP+ <=> 4-Phospho-L-aspartate + NADPH + H+ (R02291, EC 1.2.1.11). Catalysed by aspartate-semialdehyde dehydrogenase: asd (Bd0484).
S-Adenosyl-L-homocysteine => S-Ribosyl-L-homocysteine. S-Adenosyl-L-homocysteine + H2O <=> S-Ribosyl-L-homocysteine + Adenine (R00194, EC 3.2.2.9). Catalysed by adenosylhomocysteine nucleosidase: pfs, Bd0846.
L-Methionine => Methanethiol. L-Methionine + H2O <=> Methanethiol + Ammonia + 2-Oxobutanoate (R00654, EC 4.4.1.11). Catalysed by methionine-gamma-lyase: Bd1386.
2-Oxobutanoate <=> (S)-2-Aminobutanoate. (S)-2-Aminobutanoate + 2-Oxoglutarate <=> 2-Oxobutanoate + L-Glutamate (R10991, EC 2.6.1.42). Catalysed by branched-chain amino acid aminotransferase: ilvE (Bd1131).
(S)-2-Aminobutanoate => gamma-L-Glutamyl-L-2-aminobutyrate. ATP + L-Glutamate + (S)-2-Aminobutanoate <=> ADP + Orthophosphate + gamma-L-Glutamyl-L-2-aminobutyrate (R10993, EC 6.3.2.2). Catalysed by glutamate---cysteine ligase: gshA (Bd3760).
L-Cysteine <=> Pyruvate. L-Cysteine + H2O <=> Hydrogen sulfide + Pyruvate + Ammonia (R00782, EC 4.4.1.1). Catalysed by cystathionine gamma-lyase: metB.
3-Sulfino-L-alanine => 3-Sulfinylpyruvate. 3-Sulfino-L-alanine + 2-Oxoglutarate <=> 3-Sulfinylpyruvate + L-Glutamate (R02619, EC 2.6.1.1). Catalysed by aspartate aminotransferase: aspC (Bd0624).
Mercaptopyruvate => Pyruvate. Mercaptopyruvate + Thioredoxin <=> Hydrogen sulfide + Pyruvate + Thioredoxin disulfide (R03105, EC 2.8.1.2). Catalysed by thiosulfate/3-mercaptopyruvate sulfurtransferase: sseA (Bd2337).
L-Cysteine <=> Mercaptopyruvate. L-Cysteine + 2-Oxoglutarate <=> Mercaptopyruvate + Glutamate (R00896, EC 2.6.1.1). Catalysed by aspartate aminotransferase: aspC.
L-Cysteate <=> 3-Sulfopyruvate. L-Cysteate + 2-Oxoglutarate <=> 3-Sulfopyruvate + L-Glutamate (R02433, EC 2.6.1.1). Catalysed by aspartate aminotransferase: aspC.
L-Cystine => Thiocysteine. L-Cystine + H2O <=> Pyruvate + Ammonia + Thiocysteine (R02408, EC 4.4.1.1). Catalysed by cystathionine gamma-lyase: metB.
3-Phosphonooxypyruvate <=> 3-Phospho-D-glycerate. 3-Phospho-D-glycerate + NAD+ <=> 3-Phosphonooxypyruvate + NADH + H+ (R01513, EC 1.1.1.95). Catalysed by D-3-phosphoglycerate dehydrogenase / 2-oxoglutarate reductase: serA (Bd1461), serA (Bd2892).
O-Phospho-L-serine => L-Cysteine. O-Phospho-L-serine + Hydrogen sulfide <=> L-Cysteine + Orthophosphate (R07274, EC 2.5.1.47). Catalysed by cysteine synthase: unnamed protein product, cysM.
L-Methionine S-oxide => L-Methionine. L-Methionine + Thioredoxin disulfide + H2O <=> L-Methionine S-oxide + Thioredoxin (R02025, EC 1.8.4.14). Catalysed by L-methionine (R)-S-oxide reductase: Bd3517.
(2R)-3-Sulfolactate <=> 3-Sulfopyruvate. (2R)-3-Sulfolactate + NAD+ <=> 3-Sulfopyruvate + NADH + H+ (R07136, EC 1.1.1.37). Catalysed by malate dehydrogenase: mdh (Bd0928).

Modules complete in this genome:
Cysteine biosynthesis, serine => cysteine (M00021)
Cysteine biosynthesis, homocysteine + serine => cysteine (M00338)
